A KEGG organism pathway
Organism: Arsenophonus apicola aApi_AU (Prokaryotes > Bacteria > Enterobacteria > Arsenophonus)
Genes are placed on KEGG's reference pathway by orthology. The organism may not use every step.
Only part of this genome's gene assignments is listed here.

Genes:
- mraY (QG404_04920): phospho-N-acetylmuramoyl-pentapeptide-transferase [K01000; EC 2.7.8.13]
- alr (QG404_12365): alanine racemase [K01775; EC 5.1.1.1]
- QG404_04945: D-alanine--D-alanine ligase [K01921; EC 6.3.2.4]
- murF (QG404_04915): UDP-N-acetylmuramoyl-tripeptide--D-alanyl-D-alanine ligase [K01929; EC 6.3.2.10]
- murG (QG404_04935): undecaprenyldiphospho-muramoylpentapeptide beta-N-acetylglucosaminyltransferase [K02563; EC 2.4.1.227]

The pathway described above: Vancomycin resistance - Arsenophonus apicola aApi_AU
KEGG pathway aapc01502
Class: Human Diseases > Drug resistance: antimicrobial
